Cardiolipin Biosynthesis CL(22:5(4Z,7Z,10Z,13Z,16Z)/18:2(9Z,12Z)/20:3(11Z,14Z,17Z)/16:1(9Z)) (SMP0325366)

Organism: Mus musculus
Category: Metabolite Pathway / Metabolic

Description
Cardiolipin (CL) is an important component of the inner mitochondrial membrane where it constitutes about 20% of the total lipid composition. It is essential for the optimal function of numerous enzymes that are involved in mitochondrial energy metabolism (Wikipedia). Cardiolipin biosynthesis occurs mainly in the mitochondria, but there also exists an alternative synthesis route for CDP-diacylglycerol that takes place in the endoplasmic reticulum. This second route may supplement this pathway. All membrane-localized enzymes are coloured dark green in the image. First, dihydroxyacetone phosphate (or glycerone phosphate) from glycolysis is used by the cytosolic enzyme glycerol-3-phosphate dehydrogenase [NAD(+)] to synthesize sn-glycerol 3-phosphate. Second, the mitochondrial outer membrane enzyme glycerol-3-phosphate acyltransferase esterifies an acyl-group to the sn-1 position of sn-glycerol 3-phosphate to form 1-acyl-sn-glycerol 3-phosphate (lysophosphatidic acid or LPA). Third, the enzyme 1-acyl-sn-glycerol-3-phosphate acyltransferase converts LPA into phosphatidic acid (PA or 1,2-diacyl-sn-glycerol 3-phosphate) by esterifying an acyl-group to the sn-2 position of the glycerol backbone. PA is then transferred to the inner mitochondrial membrane to continue cardiolipin synthesis. Fourth, magnesium-dependent phosphatidate cytidylyltransferase catalyzes the conversion of PA into CDP-diacylglycerol. Fifth, CDP-diacylglycerol--glycerol-3-phosphate 3-phosphatidyltransferase synthesizes phosphatidylglycerophosphate (PGP). Sixth, phosphatidylglycerophosphatase and protein-tyrosine phosphatase dephosphorylates PGP to form phosphatidylglycerol (PG). Last, cardiolipin synthase catalyzes the synthesis of cardiolipin by transferring a phosphatidyl group from a second CDP-diacylglycerol to PG. It requires a divalent metal cation cofactor.

Proteins
Glycerol-3-phosphate dehydrogenase [NAD(+)], cytoplasmic (Gpd1, P13707); Glycerol-3-phosphate dehydrogenase [NAD(+)], cytoplasmic (Gpd1, Q5DTS5); 1-Acyl-sn-glycerol-3-phosphate acyltransferase epsilon (Agpat5, Q9D1E8); 1-acyl-sn-glycerol-3-phosphate acyltransferase epsilon (Agpat5, Q8CGN6); Phosphatidate cytidylyltransferase 2 (Cds2, Q99L43); Phosphatidate cytidylyltransferase 2 (Cds2, Q6NSU1); CDP-diacylglycerol--glycerol-3-phosphate 3-phosphatidyltransferase, mitochondrial (Pgs1, Q8BHF7); CDP-diacylglycerol--glycerol-3-phosphate 3-phosphatidyltransferase, mitochondrial (Pgs1, Q8R4R7); Phosphatidylglycerophosphatase and protein-tyrosine phosphatase 1 (Ptpmt1, Q66GT5); Phosphatidylglycerophosphatase and protein-tyrosine phosphatase 1 (Ptpmt1, Q9D622); Glycerol-3-phosphate acyltransferase; Cardiolipin synthase

Genes in the diagram
Gpam, Crls1

Metabolites
CDP-DG(22:5(4Z,7Z,10Z,13Z,16Z)/18:2(9Z,12Z)); Coenzyme A; Cytidine monophosphate; Cytidine triphosphate; Dihydroxyacetone phosphate; Glycerol 3-phosphate; Hydrogen Ion; Linoleoyl-CoA; LysoPA(22:5(4Z,7Z,10Z,13Z,16Z)/0:0); NAD; NADH; Osbondoyl-CoA; PA(22:5(4Z,7Z,10Z,13Z,16Z)/18:2(9Z,12Z)); PG(16:0/16:0); PGP(22:5(4Z,7Z,10Z,13Z,16Z)/18:2(9Z,12Z)); Phosphate; Pyrophosphate; Water

Reactions among these elements
1. Dihydroxyacetone phosphate + NADH => Glycerol 3-phosphate + NAD; catalysed by Glycerol-3-phosphate dehydrogenase [NAD(+)], cytoplasmic (Gpd1)
2. Osbondoyl-CoA + Glycerol 3-phosphate => Coenzyme A + LysoPA(22:5(4Z,7Z,10Z,13Z,16Z)/0:0); catalysed by Glycerol-3-phosphate acyltransferase (Gpam)
3. LysoPA(22:5(4Z,7Z,10Z,13Z,16Z)/0:0) + Linoleoyl-CoA => PA(22:5(4Z,7Z,10Z,13Z,16Z)/18:2(9Z,12Z)) + Coenzyme A; catalysed by 1-Acyl-sn-glycerol-3-phosphate acyltransferase epsilon (Agpat5)
4. Cytidine triphosphate + PA(22:5(4Z,7Z,10Z,13Z,16Z)/18:2(9Z,12Z)) => Pyrophosphate + CDP-DG(22:5(4Z,7Z,10Z,13Z,16Z)/18:2(9Z,12Z)); catalysed by Phosphatidate cytidylyltransferase 2 (Cds2)
5. CDP-DG(22:5(4Z,7Z,10Z,13Z,16Z)/18:2(9Z,12Z)) + Glycerol 3-phosphate => PGP(22:5(4Z,7Z,10Z,13Z,16Z)/18:2(9Z,12Z)) + Cytidine monophosphate; catalysed by CDP-diacylglycerol--glycerol-3-phosphate 3-phosphatidyltransferase, mitochondrial (Pgs1)

References
PMID 3027100, PMID 3755721, PMID 3015943, PMID 1721057, PMID 16682971, PMID 16141072